One subsystem of 392828.3 (emmamglass/ProbioticsAndWomensHealth), a genome-scale metabolic model of Actinomadura chibensis: 6 reactions and 2 genes.
The model file names no subsystems; reactions are grouped by the subsystem or pathway that their identifiers have in BiGG, VMH, KEGG or MetaCyc, so a group may be only a fragment of its pathway.
The model names genes by KEGG entries, such as apra:G3A50_21940. These are probably homologs, not this organism's own genes.

1. 2-(2'-methylthio)ethylmalate hydroxymutase, EC 5.4.4.-
   2-(2'-Methylthio)ethylmalate <=> 3-(2'-Methylthio)ethylmalate  (cytosol)
   Genes: apra:G3A50_21940 or actw:F7P10_33640

2. 2-(3'-methylthio)heptylmalate hydroxymutase, EC 5.4.4.-
   2-(7'-Methylthio)heptylmalate <=> 3-(7'-Methylthio)heptylmalate  (cytosol)
   Genes: apra:G3A50_21940 or actw:F7P10_33640

3. 2-(3'-methylthio)butylmalate hydroxymutase, EC 5.4.4.-
   2-(4'-Methylthio)butylmalate <=> 3-(4'-Methylthio)butylmalate  (cytosol)
   Genes: apra:G3A50_21940 or actw:F7P10_33640

4. 2-(3'-methylthio)pentylmalate hydroxymutase, EC 5.4.4.-
   2-(5'-Methylthio)pentylmalate <=> 3-(5'-Methylthio)pentylmalate  (cytosol)
   Genes: apra:G3A50_21940 or actw:F7P10_33640

5. 2-(3'-methylthio)hexylmalate hydroxymutase, EC 5.4.4.-
   2-(6'-Methylthio)hexylmalate <=> 3-(6'-Methylthio)hexylmalate  (cytosol)
   Genes: apra:G3A50_21940 or actw:F7P10_33640

6. 2-(3'-methylthio)propylmalate hydroxymutase, EC 5.4.4.-
   2-(3'-Methylthio)propylmalate <=> 3-(3'-Methylthio)propylmalate  (cytosol)
   Genes: apra:G3A50_21940 or actw:F7P10_33640

Subsystem: Glucosinolate biosynthesis